A KEGG organism pathway
Organism: Falco peregrinus (peregrine falcon) (Eukaryotes > Animals > Birds > Falconiformes) (part 7 of 12)
The steps and any description are KEGG's general ones. This genome's genes are matched to them by orthology.

## Further reactions
Retinoate <=> all-trans-4-Hydroxyretinoic acid. Retinoate + [Reduced NADPH---hemoprotein reductase] + Oxygen <=> all-trans-4-Hydroxyretinoic acid + [Oxidized NADPH---hemoprotein reductase] + H2O (R08392, EC 1.14.14.1, 1.14.14.-). Catalysed by cytochrome P450 family 2 subfamily C: 101913238, 101916760; cytochrome P450 family 2 subfamily W1: 101915186, 101923323; cytochrome P450 family 3 subfamily A: 101911664, 101911836; cytochrome P450 family 26 subfamily A: 101918170; cytochrome P450 family 26 subfamily B: 101913040; cytochrome P450 family 26 subfamily C: 101914181.
Retinal <=> Retinoate. Retinal + Oxygen + H2O <=> Retinoate + Hydrogen peroxide (R02125, EC 1.2.3.1). Catalysed by aldehyde oxidase: AOX1 (101915658).
Links Retinol and Retinyl ester. Acyl-CoA + Retinol <=> CoA + Retinyl ester (R02366, EC 2.3.1.76). Catalysed by diacylglycerol O-acyltransferase 1: DGAT1.
Links Retinyl ester and 11-cis-Retinol. Retinyl ester + H2O <=> 11-cis-Retinol + Fatty acid (R08388, EC 3.1.1.64). Catalysed by retinoid isomerohydrolase / lutein isomerase: RPE65 (101918066).
11-cis-Retinol <=> 11-cis-Retinyl palmitate. Palmitoyl-CoA + 11-cis-Retinol <=> CoA + 11-cis-Retinyl palmitate (R08381, EC 2.3.1.76). Catalysed by diacylglycerol O-acyltransferase 1: DGAT1.
11-cis-Retinol <=> 11-cis-Retinyl palmitate. Palmitoylphosphatidylcholine + 11-cis-Retinol <=> 11-cis-Retinyl palmitate + 2-Acyl-sn-glycero-3-phosphocholine (R08389, EC 2.3.1.135). Catalysed by phosphatidylcholine-retinol O-acyltransferase: LRAT (106112170).
Retinol <=> Retinal. Retinol + NADP+ <=> Retinal + NADPH + H+ (R08379, EC 1.1.1.300, 1.1.1.-). Catalysed by short-chain dehydrogenase/reductase 3: DHRS3 (101921484); retinol dehydrogenase 8: RDH8 (101922231), 101924514; retinol dehydrogenase 10: RDH10 (101913522); retinol dehydrogenase 12: RDH12 (101916630).
Links Retinol and Retinyl ester. Phosphatidylcholine + Retinol <=> 2-Acyl-sn-glycero-3-phosphocholine + Retinyl ester (R08387, EC 2.3.1.135). Catalysed by phosphatidylcholine-retinol O-acyltransferase: LRAT.
CoA <=> Acyl-carrier protein. CoA + Apo-[acyl-carrier protein] <=> Adenosine 3',5'-bisphosphate + Acyl-carrier protein (R01625, EC 2.7.8.-). Catalysed by 4'-phosphopantetheinyl transferase: AASDHPPT (101914260).
Pantetheine 4'-phosphate <=> Dephospho-CoA. Dephospho-CoA + H2O <=> Pantetheine 4'-phosphate + AMP (R03036, EC 3.6.1.9). Catalysed by ectonucleotide pyrophosphatase/phosphodiesterase family member 1/3: ENPP3 (101922223), ENPP1 (101923444).
Acetyl-CoA <=> Malonyl-CoA. Malonyl-CoA <=> Acetyl-CoA + CO2 (R00233, EC 4.1.1.9). Catalysed by malonyl-CoA decarboxylase: MLYCD (101914858).
Malonyl-CoA <=> Very-long-chain 3-oxoacyl-CoA. Very-long-chain acyl-CoA + Malonyl-CoA <=> Very-long-chain 3-oxoacyl-CoA + CO2 + CoA (R10825, EC 2.3.1.199). Catalysed by elongation of very long chain fatty acids protein 6: ELOVL6; elongation of very long chain fatty acids protein 2: ELOVL2 (101916881); elongation of very long chain fatty acids protein 5: ELOVL5 (101924954); elongation of very long chain fatty acids protein 1: ELOVL1 (101918168); elongation of very long chain fatty acids protein 4: ELOVL4 (101919974), 101921045; elongation of very long chain fatty acids protein 7: ELOVL7 (101920661).
Acetoacetyl-CoA <=> Acetoacetate. Succinyl-CoA + Acetoacetate <=> Succinate + Acetoacetyl-CoA (R00410, EC 2.8.3.5). Catalysed by 3-oxoacid CoA-transferase: OXCT1 (101924576).
Acetoacetyl-CoA <=> Acetoacetate. ATP + Acetoacetate + CoA <=> AMP + Diphosphate + Acetoacetyl-CoA (R01357, EC 6.2.1.16). Catalysed by acetoacetyl-CoA synthetase: AACS (101924197).
Cholesterol <=> Cholesterol sulfate. Cholesterol + Sulfate <=> Cholesterol sulfate + H2O (R08941, EC 3.1.6.2). Catalysed by steryl-sulfatase: STS (101915634).
Cholesterol <=> 7-Dehydrocholesterol. Cholesterol + Oxygen + NADH + H+ <=> 7-Dehydrocholesterol + NAD+ + 2 H2O (R11007, EC 1.14.19.21). Catalysed by cholesterol 7-desaturase: 101919122.
Cholesterol <=> 7-Dehydrocholesterol. Cholesterol + Oxygen + NADPH + H+ <=> 7-Dehydrocholesterol + NADP+ + 2 H2O (R11008, EC 1.14.19.21). Catalysed by cholesterol 7-desaturase: 101919122.
3alpha,7alpha-Dihydroxy-5beta-cholestane <=> 3alpha,7alpha,12alpha-Trihydroxy-5beta-cholestane. 3alpha,7alpha-Dihydroxy-5beta-cholestane + [Reduced NADPH---hemoprotein reductase] + Oxygen <=> 3alpha,7alpha,12alpha-Trihydroxy-5beta-cholestane + [Oxidized NADPH---hemoprotein reductase] + H2O (R07204, EC 1.14.14.139). Catalysed by sterol 12-alpha-hydroxylase: 101924073.
Episterol <=> 5,7,24(28)-Ergostatrienol. Episterol + 2 Ferrocytochrome b5 + Oxygen + 2 H+ <=> 5,7,24(28)-Ergostatrienol + 2 Ferricytochrome b5 + 2 H2O (R07505). Catalysed by Delta7-sterol 5-desaturase: SC5D.
24-Methylenecholesterol <=> 24-epi-Campesterol. 24-Methylenecholesterol + NADPH + H+ <=> 24-epi-Campesterol + NADP+ (R11096, EC 1.3.1.-). Catalysed by Delta24-sterol reductase: DHCR24.
beta-Alanine <=> beta-Alanyl-L-lysine. ATP + L-Lysine + beta-Alanine <=> ADP + Orthophosphate + beta-Alanyl-L-lysine (R00910, EC 6.3.2.11). Catalysed by carnosine synthase: CARNS1 (106112844).
beta-Alanine <=> Carnosine. ATP + L-Histidine + beta-Alanine <=> ADP + Orthophosphate + Carnosine (R01164, EC 6.3.2.11). Catalysed by carnosine synthase: CARNS1.
Carnosine <=> beta-Alanyl-N(pi)-methyl-L-histidine. S-Adenosyl-L-methionine + Carnosine <=> S-Adenosyl-L-homocysteine + beta-Alanyl-N(pi)-methyl-L-histidine (R02144, EC 2.1.1.22). Catalysed by carnosine N-methyltransferase: CARNMT1 (101916549); carnosine N-methyltransferase: 101921012.
beta-Alanine <=> Carnosine. Carnosine + H2O <=> beta-Alanine + L-Histidine (R01166, EC 3.4.13.18, 3.4.13.20). Catalysed by beta-Ala-His dipeptidase: CNDP1 (101915873); cytosolic nonspecific dipeptidase: CNDP2 (101914717).
beta-Alanine + N(pi)-Methyl-L-histidine <=> beta-Alanyl-N(pi)-methyl-L-histidine. ATP + N(pi)-Methyl-L-histidine + beta-Alanine <=> ADP + Orthophosphate + beta-Alanyl-N(pi)-methyl-L-histidine (R03286, EC 6.3.2.11). Catalysed by carnosine synthase: CARNS1.
beta-Alanine + N(pi)-Methyl-L-histidine <=> beta-Alanyl-N(pi)-methyl-L-histidine. beta-Alanyl-N(pi)-methyl-L-histidine + H2O <=> beta-Alanine + N(pi)-Methyl-L-histidine (R03288, EC 3.4.13.20). Catalysed by beta-Ala-His dipeptidase: CNDP1.
3-Oxopropanoate <=> beta-Alanine. beta-Alanine + 2-Oxoglutarate <=> 3-Oxopropanoate + L-Glutamate (R00908, EC 2.6.1.19). Catalysed by 4-aminobutyrate aminotransferase / (S)-3-amino-2-methylpropionate transaminase: ABAT.
Propanoyl-CoA <=> (S)-Methylmalonyl-CoA. (S)-Methylmalonyl-CoA <=> Propanoyl-CoA + CO2 (R00923, EC 4.1.1.-). Catalysed by ethylmalonyl-CoA/methylmalonyl-CoA decarboxylase: ECHDC1 (101918396).
Methylmalonate <=> (R)-Methylmalonyl-CoA. Methylmalonate + CoA + ATP <=> (R)-Methylmalonyl-CoA + AMP + Diphosphate (R03383, EC 6.2.1.-). Catalysed by malonyl-CoA/methylmalonyl-CoA synthetase: ACSF3 (101914803).
Propanoyl-CoA <=> 2-Methylacetoacetyl-CoA. Propanoyl-CoA + Acetyl-CoA <=> CoA + 2-Methylacetoacetyl-CoA (R00927, EC 2.3.1.16). Catalysed by acetyl-CoA acyltransferase 2: ACAA2; acetyl-CoA acyltransferase: HADHB; acetyl-CoA acyltransferase 1: ACAA1.
Propanoyl-CoA <=> Enzyme N6-(S-propyldihydrolipoyl)lysine. Propanoyl-CoA + Enzyme N6-(dihydrolipoyl)lysine <=> CoA + Enzyme N6-(S-propyldihydrolipoyl)lysine (R10998, EC 2.3.1.168). Catalysed by 2-oxoisovalerate dehydrogenase E2 component (dihydrolipoyl transacylase): DBT.
L-Glutamate <=> L-Glutamine. L-Glutamine + H2O <=> L-Glutamate + Ammonia (R00256, EC 3.5.1.2, 6.3.5.5). Catalysed by glutaminase: GLS (101922037); carbamoyl-phosphate synthase / aspartate carbamoyltransferase / dihydroorotase: CAD.
2-Oxoglutaramate <=> 2-Oxoglutarate. 2-Oxoglutaramate + H2O <=> 2-Oxoglutarate + Ammonia (R00269, EC 3.5.1.3). Catalysed by omega-amidase: NIT2 (101918739).
L-Glutamate <=> (S)-1-Pyrroline-5-carboxylate. (S)-1-Pyrroline-5-carboxylate + NAD+ + 2 H2O <=> L-Glutamate + NADH + H+ (R00707, EC 1.2.1.88). Catalysed by 1-pyrroline-5-carboxylate dehydrogenase: ALDH4A1.
2-Oxoglutarate <=> L-Glutamate. L-Glutamate + NAD+ + H2O <=> 2-Oxoglutarate + Ammonia + NADH + H+ (R00243, EC 1.4.1.3). Catalysed by glutamate dehydrogenase (NAD(P)+): 101916852, GLUD1.
Glycine + 2-Oxoglutarate <=> Glyoxylate + L-Glutamate. Glycine + H2O + Oxygen <=> Glyoxylate + Ammonia + Hydrogen peroxide (R00366, EC 1.4.3.3). Catalysed by D-amino-acid oxidase: DAO (101911513).
Glyoxylate <=> (4R)-4-Hydroxy-2-oxoglutarate. (4R)-4-Hydroxy-2-oxoglutarate <=> Pyruvate + Glyoxylate (R00471, EC 4.1.3.16). Catalysed by 4-hydroxy-2-oxoglutarate aldolase: HOGA1 (101920952).
(4R)-4-Hydroxy-2-oxoglutarate <=> L-erythro-4-Hydroxyglutamate. L-erythro-4-Hydroxyglutamate + 2-Oxoglutarate <=> (4R)-4-Hydroxy-2-oxoglutarate + L-Glutamate (R05052, EC 2.6.1.1). Catalysed by aspartate aminotransferase, cytoplasmic: GOT1; aspartate aminotransferase, mitochondrial: GOT2.
L-erythro-4-Hydroxyglutamate <=> L-1-Pyrroline-3-hydroxy-5-carboxylate. L-1-Pyrroline-3-hydroxy-5-carboxylate + NAD+ + 2 H2O <=> L-erythro-4-Hydroxyglutamate + NADH + H+ (R04444, EC 1.2.1.88). Catalysed by 1-pyrroline-5-carboxylate dehydrogenase: ALDH4A1.
L-erythro-4-Hydroxyglutamate <=> L-1-Pyrroline-3-hydroxy-5-carboxylate. L-1-Pyrroline-3-hydroxy-5-carboxylate + NADP+ + 2 H2O <=> L-erythro-4-Hydroxyglutamate + NADPH + H+ (R04445, EC 1.2.1.88). Catalysed by 1-pyrroline-5-carboxylate dehydrogenase: ALDH4A1.
L-erythro-4-Hydroxyglutamate <=> L-4-Hydroxyglutamate semialdehyde. L-erythro-4-Hydroxyglutamate + NADH + H+ <=> L-4-Hydroxyglutamate semialdehyde + NAD+ + H2O (R05051, EC 1.2.1.88). Catalysed by 1-pyrroline-5-carboxylate dehydrogenase: ALDH4A1.
L-Serine + Glyoxylate <=> Glycine + Hydroxypyruvate. L-Serine + Pyruvate <=> Hydroxypyruvate + L-Alanine (R00585, EC 2.6.1.51). Catalysed by alanine-glyoxylate transaminase / serine-glyoxylate transaminase / serine-pyruvate transaminase: AGXT.
Pyridoxine <=> Pyridoxine phosphate. ATP + Pyridoxine <=> ADP + Pyridoxine phosphate (R01909, EC 2.7.1.35). Catalysed by pyridoxine kinase: PDXK (101918793).
Pyridoxine <=> Pyridoxine phosphate. Pyridoxine + Orthophosphate <=> Pyridoxine phosphate + H2O (R01911, EC 3.1.3.74). Catalysed by pyridoxal phosphatase: PDXP (106112195).
Hydroxypyruvate <=> 2-Hydroxy-3-oxopropanoate (R01394, EC 5.3.1.22). Catalysed by hydroxypyruvate isomerase: HYI (101916201).
Glycine <=> L-2-Amino-3-oxobutanoic acid. Acetyl-CoA + Glycine <=> CoA + L-2-Amino-3-oxobutanoic acid (R00371, EC 2.3.1.29). Catalysed by glycine C-acetyltransferase: GCAT (101923388).
Glycine <=> L-Threonine. L-Threonine <=> Glycine + Acetaldehyde (R00751, EC 4.1.2.48). Catalysed by threonine aldolase: 101917257.
L-Threonine <=> L-2-Amino-3-oxobutanoic acid. L-Threonine + NAD+ <=> L-2-Amino-3-oxobutanoic acid + NADH + H+ (R01465, EC 1.1.1.103). Catalysed by threonine 3-dehydrogenase: 101915015.
L-Aspartate <=> N-Acetyl-L-aspartate. Acetyl-CoA + L-Aspartate <=> CoA + N-Acetyl-L-aspartate (R00487, EC 2.3.1.17). Catalysed by aspartate N-acetyltransferase: ASPNAT (101915368).
L-Aspartate <=> N-Acetyl-L-aspartate. N-Acetyl-L-aspartate + H2O <=> Acetate + L-Aspartate (R00488, EC 3.5.1.15). Catalysed by aspartoacylase: ASPA (101911410).
D-Aspartate <=> Oxaloacetate. D-Aspartate + H2O + Oxygen <=> Oxaloacetate + Ammonia + Hydrogen peroxide (R00359, EC 1.4.3.1). Catalysed by D-aspartate oxidase: DDO (101910958).
Acetate <=> Acetyl-CoA. Acetyl-CoA + H2O <=> CoA + Acetate (R00227, EC 3.1.2.1). Catalysed by acetyl-CoA hydrolase: ACOT12 (101924947).
Acetate <=> Acetyl adenylate. ATP + Acetate <=> Diphosphate + Acetyl adenylate (R00316, EC 6.2.1.1). Catalysed by acetyl-CoA synthetase: 101919275, ACSS1, ACSS2.
Acetyl adenylate <=> Acetyl-CoA. Acetyl adenylate + CoA <=> AMP + Acetyl-CoA (R00236, EC 6.2.1.1). Catalysed by acetyl-CoA synthetase: 101919275, ACSS1, ACSS2.
Acetaldehyde <=> Acetate. Acetaldehyde + NAD+ + H2O <=> Acetate + NADH + H+ (R00710, EC 1.2.1.3). Catalysed by aldehyde dehydrogenase (NAD+): ALDH2; aldehyde dehydrogenase family 9 member A1: ALDH9A1; aldehyde dehydrogenase family 7 member A1: ALDH7A1.
Acetaldehyde <=> Acetate. Acetaldehyde + NADP+ + H2O <=> Acetate + NADPH + H+ (R00711, EC 1.2.1.5). Catalysed by aldehyde dehydrogenase (NAD(P)+): ALDH3B1, 101920028.
Acetyl phosphate <=> Acetate. Acetyl phosphate + H2O <=> Acetate + Orthophosphate (R00317, EC 3.6.1.7). Catalysed by acylphosphatase: ACYP1 (101912128), ACYP2 (101915147).
Pyruvate <=> Acetyl-CoA. Pyruvate + CoA + NAD+ <=> Acetyl-CoA + CO2 + NADH + H+ (R00209, EC 1.2.1.104). Catalysed by pyruvate dehydrogenase E1 component subunit alpha: PDHA1 (101915371); pyruvate dehydrogenase E1 component subunit beta: PDHB (101922460); dihydrolipoyl dehydrogenase: DLD; pyruvate dehydrogenase E2 component (dihydrolipoyllysine-residue acetyltransferase): DLAT (101914870).
Pyruvate <=> (S)-Lactate. (S)-Lactate + NAD+ <=> Pyruvate + NADH + H+ (R00703, EC 1.1.1.27). Catalysed by L-lactate dehydrogenase: LDHB (101918523), 101924734.
Pyruvate <=> L-Cysteine. L-Cysteine + H2O <=> Hydrogen sulfide + Pyruvate + Ammonia (R00782, EC 4.4.1.1, 4.4.1.13). Catalysed by kynurenine---oxoglutarate transaminase / cysteine-S-conjugate beta-lyase / glutamine---phenylpyruvate transaminase: KYAT3, KYAT1; cystathionine gamma-lyase: CTH.
L-Cystine <=> Thiocysteine. L-Cystine + H2O <=> Pyruvate + Ammonia + Thiocysteine (R02408, EC 4.4.1.1, 4.4.1.13). Catalysed by kynurenine---oxoglutarate transaminase / cysteine-S-conjugate beta-lyase / glutamine---phenylpyruvate transaminase: KYAT3, KYAT1; cystathionine gamma-lyase: CTH.
L-Cysteate <=> 3-Sulfopyruvate. L-Cysteate + 2-Oxoglutarate <=> 3-Sulfopyruvate + L-Glutamate (R02433, EC 2.6.1.1). Catalysed by aspartate aminotransferase, cytoplasmic: GOT1; aspartate aminotransferase, mitochondrial: GOT2.
Pyruvate <=> Mercaptopyruvate. Mercaptopyruvate + Thioredoxin <=> Hydrogen sulfide + Pyruvate + Thioredoxin disulfide (R03105, EC 2.8.1.2). Catalysed by thiosulfate/3-mercaptopyruvate sulfurtransferase: TST (101914916), KCTD17 (101922003).
Mercaptopyruvate <=> L-Cysteine. L-Cysteine + 2-Oxoglutarate <=> Mercaptopyruvate + L-Glutamate (R00895, EC 2.6.1.3). Catalysed by cysteine transaminase: CISD1 (101922825).
3-Sulfinylpyruvate <=> 3-Sulfino-L-alanine. 3-Sulfino-L-alanine + 2-Oxoglutarate <=> 3-Sulfinylpyruvate + L-Glutamate (R02619, EC 2.6.1.1). Catalysed by aspartate aminotransferase, cytoplasmic: GOT1; aspartate aminotransferase, mitochondrial: GOT2.
3-Sulfino-L-alanine <=> L-Cysteine. L-Cysteine + Oxygen <=> 3-Sulfino-L-alanine (R00893, EC 1.13.11.20). Catalysed by cysteine dioxygenase: CDO1 (101913484).
L-Cysteine + [Enzyme]-cysteine <=> [Enzyme]-S-sulfanylcysteine. [Enzyme]-cysteine + L-Cysteine <=> [Enzyme]-S-sulfanylcysteine + L-Alanine (R07460, EC 2.8.1.7). Catalysed by cysteine desulfurase: NFS1 (101916793).
3-Sulfino-L-alanine <=> Hypotaurine. 3-Sulfino-L-alanine <=> Hypotaurine + CO2 (R02466, EC 4.1.1.15, 4.1.1.29). Catalysed by glutamate decarboxylase: GAD2, GAD1; sulfinoalanine decarboxylase / aspartate 1-decarboxylase: GADL1, CSAD.
Taurine <=> L-Cysteate. L-Cysteate <=> Taurine + CO2 (R01682, EC 4.1.1.15, 4.1.1.29). Catalysed by glutamate decarboxylase: GAD2, GAD1; sulfinoalanine decarboxylase / aspartate 1-decarboxylase: GADL1, CSAD.
Hypotaurine <=> Taurine. Hypotaurine + NADPH + H+ + Oxygen <=> Taurine + NADP+ + H2O (R12959, EC 1.8.1.-). Catalysed by dimethylaniline monooxygenase (N-oxide forming) / hypotaurine monooxygenase: FMO3 (101910428), FMO1 (101910598), FMO4 (101910771), 101912522, 101922204.
Mercaptopyruvate <=> L-Cysteine. L-Cysteine + 2-Oxoglutarate <=> Mercaptopyruvate + Glutamate (R00896, EC 2.6.1.1). Catalysed by aspartate aminotransferase, cytoplasmic: GOT1; aspartate aminotransferase, mitochondrial: GOT2.
Phosphoenolpyruvate <=> Pyruvate. Nucleoside triphosphate + Pyruvate <=> NDP + Phosphoenolpyruvate (R02320, EC 2.7.1.40). Catalysed by pyruvate kinase: PKM.
Oxaloacetate <=> L-Aspartate. L-Aspartate + H2O + Oxygen <=> Oxaloacetate + Ammonia + Hydrogen peroxide (R00357, EC 1.4.3.2). Catalysed by L-amino-acid oxidase: IL4I1.
2-Oxoglutarate <=> Succinyl-CoA. 2-Oxoglutarate + CoA + NAD+ <=> Succinyl-CoA + CO2 + NADH + H+ (R08549, EC 1.2.1.105). Catalysed by 2-oxoglutarate dehydrogenase E1 component: OGDHL, OGDH; dihydrolipoyl dehydrogenase: DLD; 2-oxoglutarate dehydrogenase E2 component (dihydrolipoamide succinyltransferase): DLST.
D-Glutamate <=> D-Glutamine. D-Glutamine + H2O <=> D-Glutamate + Ammonia (R01579, EC 3.5.1.2). Catalysed by glutaminase: GLS.
D-Glutamate <=> 5-Oxo-D-proline. D-Glutamate <=> 5-Oxo-D-proline + H2O (R01583, EC 4.2.1.48). Catalysed by D-glutamate cyclase: DGLUCY (101913280).
trans,trans-Farnesyl diphosphate <=> Squalene. 2 trans,trans-Farnesyl diphosphate + NADPH + H+ <=> Squalene + 2 Diphosphate + NADP+ (R06223, EC 2.5.1.21). Catalysed by farnesyl-diphosphate farnesyltransferase: FDFT1.
Lanosterol <=> 4,4-Dimethyl-5alpha-cholesta-8,14,24-trien-3beta-ol. Lanosterol + 6 Reduced ferredoxin + 6 H+ + 3 Oxygen <=> 4,4-Dimethyl-5alpha-cholesta-8,14,24-trien-3beta-ol + Formate + 6 Oxidized ferredoxin + 4 H2O (R12323, EC 1.14.15.36). Catalysed by sterol 14alpha-demethylase: 101920327.
Desmosterol <=> Cholesterol. Cholesterol + NADP+ <=> Desmosterol + H+ + NADPH (R01457, EC 1.3.1.72). Catalysed by Delta24-sterol reductase: DHCR24.
7-Dehydrodesmosterol <=> 7-Dehydrocholesterol. 7-Dehydrodesmosterol + NADPH + H+ <=> 7-Dehydrocholesterol + NADP+ (R07507, EC 1.3.1.72). Catalysed by Delta24-sterol reductase: DHCR24.
Lathosterol <=> 5alpha-Cholesta-7,24-dien-3beta-ol. Lathosterol + NADP+ <=> 5alpha-Cholesta-7,24-dien-3beta-ol + NADPH + H+ (R05703, EC 1.3.1.72). Catalysed by Delta24-sterol reductase: DHCR24.
2-Methylpropanoyl-CoA <=> 2-Methylprop-2-enoyl-CoA. 2-Methylpropanoyl-CoA + Acceptor <=> 2-Methylprop-2-enoyl-CoA + Reduced acceptor (R02661, EC 1.3.8.1, 1.3.8.5, 1.3.8.7, 1.3.99.-). Catalysed by butyryl-CoA dehydrogenase: ACADS; acyl-CoA dehydrogenase: 101912214, ACADM; short-chain 2-methylacyl-CoA dehydrogenase: ACADSB; isobutyryl-CoA dehydrogenase: ACAD8 (101913152).
2-Methylprop-2-enoyl-CoA <=> (S)-3-Hydroxyisobutyryl-CoA. 2-Methylprop-2-enoyl-CoA + H2O <=> (S)-3-Hydroxyisobutyryl-CoA (R04224, EC 4.2.1.17). Catalysed by enoyl-CoA hydratase: ECHS1; enoyl-CoA hydratase / 3-hydroxyacyl-CoA dehydrogenase / 3,2-trans-enoyl-CoA isomerase: EHHADH; enoyl-CoA hydratase / long-chain 3-hydroxyacyl-CoA dehydrogenase: HADHA.
(S)-3-Hydroxyisobutyryl-CoA <=> (S)-3-Hydroxyisobutyrate. (S)-3-Hydroxyisobutyryl-CoA + H2O <=> CoA + (S)-3-Hydroxyisobutyrate (R05064, EC 3.1.2.4). Catalysed by 3-hydroxyisobutyryl-CoA hydrolase: HIBCH.
(S)-3-Hydroxyisobutyrate <=> (S)-Methylmalonate semialdehyde. (S)-3-Hydroxyisobutyrate + NAD+ <=> (S)-Methylmalonate semialdehyde + NADH + H+ (R05066, EC 1.1.1.31). Catalysed by 3-hydroxyisobutyrate dehydrogenase: HIBADH (101921052).
(S)-Methylmalonate semialdehyde <=> Propanoyl-CoA. (S)-Methylmalonate semialdehyde + CoA + NAD+ <=> Propanoyl-CoA + CO2 + NADH + H+ (R00935, EC 1.2.1.27). Catalysed by malonate-semialdehyde dehydrogenase (acetylating) / methylmalonate-semialdehyde dehydrogenase: ALDH6A1.
(S)-Methylmalonate semialdehyde <=> Methylmalonate. (S)-Methylmalonate semialdehyde + NAD+ + H2O <=> Methylmalonate + NADH + H+ (R03869, EC 1.2.1.3). Catalysed by aldehyde dehydrogenase (NAD+): ALDH2; aldehyde dehydrogenase family 9 member A1: ALDH9A1; aldehyde dehydrogenase family 7 member A1: ALDH7A1.
(S)-Methylmalonate semialdehyde <=> Methylmalonate. Methylmalonate + Hydrogen peroxide <=> (S)-Methylmalonate semialdehyde + Oxygen + H2O (R03871, EC 1.2.3.1). Catalysed by aldehyde oxidase: AOX1.
(S)-Methylmalonate semialdehyde <=> L-3-Aminoisobutanoate. L-3-Aminoisobutanoate + 2-Oxoglutarate <=> (S)-Methylmalonate semialdehyde + L-Glutamate (R04188, EC 2.6.1.22). Catalysed by 4-aminobutyrate aminotransferase / (S)-3-amino-2-methylpropionate transaminase: ABAT.
2-Methylpropanoyl-CoA <=> [Dihydrolipoyllysine-residue (2-methylpropanoyl)transferase] S-(2-methylpropanoyl)dihydrolipoyllysine. 2-Methylpropanoyl-CoA + Enzyme N6-(dihydrolipoyl)lysine <=> CoA + [Dihydrolipoyllysine-residue (2-methylpropanoyl)transferase] S-(2-methylpropanoyl)dihydrolipoyllysine (R02662, EC 2.3.1.168). Catalysed by 2-oxoisovalerate dehydrogenase E2 component (dihydrolipoyl transacylase): DBT.
(9Z,12Z,15Z)-Octadecatrienoic acid <=> Phosphatidylcholine. Phosphatidylcholine + H2O <=> 1-Acyl-sn-glycero-3-phosphocholine + (9Z,12Z,15Z)-Octadecatrienoic acid (R07859, EC 3.1.1.4). Catalysed by secretory phospholipase A2: PLA2G1B (101912549), 101916058, PLA2G12A (101917413), 101923379, 101923767, PLA2G12B (101923873), PLA2G10 (101924753); phospholipase B1, membrane-associated: PLB1 (101915961); cytosolic phospholipase A2: PLA2G4C (101915779), PLA2G4A (101918580), 101920043, 101922121, PLA2G4B (101922643), 101924845, PLA2G4E (101925011), PLA2G4F (101925028); calcium-independent phospholipase A2: PLA2G6 (101918608).
Phosphatidylcholine <=> Phosphatidate. Phosphatidylcholine + H2O <=> Phosphatidate + Choline (R01310, EC 3.1.4.4). Catalysed by phospholipase D1/2: PLD1 (101923489); phospholipase D3/4: PLD4 (101910456), PLD3 (101919547).
Phosphatidylcholine <=> Phosphatidylserine. Phosphatidylcholine + L-Serine <=> Phosphatidylserine + Choline (R07377). Catalysed by phosphatidylserine synthase 1: PTDSS1 (101912899).
Phenylpyruvate <=> 2-Hydroxyphenylacetate. Phenylpyruvate + Oxygen <=> 2-Hydroxyphenylacetate + CO2 (R01372, EC 1.13.11.27). Catalysed by 4-hydroxyphenylpyruvate dioxygenase: HPD.
Phenylpyruvate <=> 2-Hydroxy-3-phenylpropenoate (R01378, EC 5.3.2.1). Catalysed by phenylpyruvate tautomerase: MIF (101916004).
L-Phenylalanine <=> Phenylpyruvate. L-Phenylalanine + H2O + Oxygen <=> Phenylpyruvate + Ammonia + Hydrogen peroxide (R00689, EC 1.4.3.2). Catalysed by L-amino-acid oxidase: IL4I1.
Phenylacetic acid <=> Phenylacetaldehyde. Phenylacetaldehyde + NAD+ + H2O <=> Phenylacetic acid + NADH + H+ (R02536, EC 1.2.1.5). Catalysed by aldehyde dehydrogenase (NAD(P)+): ALDH3B1, 101920028.
Phenylacetic acid <=> Phenylacetaldehyde. Phenylacetaldehyde + NADP+ + H2O <=> Phenylacetic acid + NADPH + H+ (R02537, EC 1.2.1.5). Catalysed by aldehyde dehydrogenase (NAD(P)+): ALDH3B1, 101920028.
3-Fumarylpyruvate <=> Fumarate + Pyruvate. 3-Fumarylpyruvate + H2O <=> Fumarate + Pyruvate (R01085, EC 3.7.1.5). Catalysed by acylpyruvate hydrolase: FAHD1 (101923324).
Gentisate aldehyde <=> 2,5-Dihydroxybenzoate. 2,5-Dihydroxybenzoate + Hydrogen peroxide <=> Gentisate aldehyde + Oxygen + H2O (R02657, EC 1.2.3.1). Catalysed by aldehyde oxidase: AOX1.
L-Phenylalanine <=> Phenethylamine. L-Phenylalanine <=> Phenethylamine + CO2 (R00699, EC 4.1.1.28). Catalysed by aromatic-L-amino-acid/L-tryptophan decarboxylase: DDC.
L-Phenylalanine <=> L-Tyrosine. Tetrahydrobiopterin + L-Phenylalanine + Oxygen <=> Dihydrobiopterin + L-Tyrosine + H2O (R01795, EC 1.14.16.1). Catalysed by phenylalanine-4-hydroxylase: PAH (101922827).
L-Tyrosine + 3,4-Dihydroxy-L-phenylalanine <=> Dopaquinone. 3,4-Dihydroxy-L-phenylalanine + L-Tyrosine + Oxygen <=> Dopaquinone + 3,4-Dihydroxy-L-phenylalanine + H2O (R02078, EC 1.14.18.1). Catalysed by tyrosinase: TYR.
3-(4-Hydroxyphenyl)pyruvate <=> 2-Hydroxy-3-(4-hydroxyphenyl)propenoate (R03342, EC 5.3.2.1). Catalysed by phenylpyruvate tautomerase: MIF.
4-Hydroxyphenylacetaldehyde <=> 4-Hydroxyphenylacetate. 4-Hydroxyphenylacetaldehyde + NAD+ + H2O <=> 4-Hydroxyphenylacetate + NADH + H+ (R02695, EC 1.2.1.5). Catalysed by aldehyde dehydrogenase (NAD(P)+): ALDH3B1, 101920028.
4-Hydroxyphenylacetaldehyde <=> 4-Hydroxyphenylacetate. 4-Hydroxyphenylacetaldehyde + NADP+ + H2O <=> 4-Hydroxyphenylacetate + NADPH + H+ (R02697, EC 1.2.1.5). Catalysed by aldehyde dehydrogenase (NAD(P)+): ALDH3B1, 101920028.
Mandelonitrile <=> Prunasin. Prunasin + H2O <=> Mandelonitrile + D-Glucose (R02558, EC 3.2.1.21). Catalysed by beta-glucosidase: 101914859; beta-glucosidase: GBA3 (101914405).
Prunasin <=> Amygdalin. Prunasin + D-Glucose <=> Amygdalin + H2O (R02985, EC 3.2.1.21). Catalysed by beta-glucosidase: 101914859; beta-glucosidase: GBA3.
Quercetin <=> Isoquercitrin. Isoquercitrin + H2O <=> Quercetin + beta-D-Glucose (R13065, EC 3.2.1.21). Catalysed by beta-glucosidase: 101914859; beta-glucosidase: GBA3.
4-Coumaryl alcohol <=> p-Hydroxyphenyl lignin (R04007, EC 1.11.1.7). Catalysed by peroxiredoxin 6: PRDX6 (101911996).
Coniferyl alcohol <=> Guaiacyl lignin (R02596, EC 1.11.1.7). Catalysed by peroxiredoxin 6: PRDX6.
Sinapyl alcohol <=> Syringyl lignin (R03919, EC 1.11.1.7). Catalysed by peroxiredoxin 6: PRDX6.
cis-Aconitate <=> Itaconate. cis-Aconitate <=> Itaconate + CO2 (R02243, EC 4.1.1.6). Catalysed by aconitate decarboxylase: ACOD1 (101916577), 101922011.
Citrate <=> beta-Citryl-L-glutamate. ATP + Citrate + L-Glutamate <=> ADP + Orthophosphate + beta-Citryl-L-glutamate (R10677, EC 6.3.1.17). Catalysed by beta-citrylglutamate/N-acetylaspartylglutamate synthase: RIMKLB (101913481).
3-Phospho-D-glyceroyl phosphate <=> 2,3-Bisphospho-D-glycerate (R01662, EC 5.4.2.4). Catalysed by bisphosphoglycerate/phosphoglycerate mutase: BPGM.
2,3-Bisphospho-D-glycerate <=> 3-Phospho-D-glycerate. 2,3-Bisphospho-D-glycerate + Protein histidine <=> 3-Phospho-D-glycerate + Protein N(tau)-phospho-L-histidine (R01516, EC 5.4.2.11). Catalysed by bisphosphoglycerate/phosphoglycerate mutase: BPGM.
2,3-Bisphospho-D-glycerate <=> 2-Phospho-D-glycerate. 2,3-Bisphospho-D-glycerate + H2O <=> 2-Phospho-D-glycerate + Orthophosphate (R09532, EC 3.1.3.80). Catalysed by multiple inositol-polyphosphate phosphatase / 2,3-bisphosphoglycerate 3-phosphatase: MINPP1 (101912524).
D-Ribulose 5-phosphate <=> D-Ribulose. ATP + D-Ribulose <=> ADP + D-Ribulose 5-phosphate (R01526, EC 2.7.1.47). Catalysed by D-ribulokinase: FGGY (101919097).
GTP <=> GMP. GTP + H2O <=> GMP + Diphosphate (R00426, EC 3.6.1.9). Catalysed by ectonucleotide pyrophosphatase/phosphodiesterase family member 1/3: ENPP3, ENPP1.
GMP <=> GDP. GDP + H2O <=> GMP + Orthophosphate (R00328, EC 3.6.1.5, 3.6.1.6). Catalysed by apyrase: ENTPD3, ENTPD1, ENTPD8, 101918258; ectonucleoside triphosphate diphosphohydrolase 5/6: ENTPD5 (101911075), ENTPD6 (101920667); soluble calcium-activated nucleotidase 1: CANT1 (101912651); ectonucleoside triphosphate diphosphohydrolase 4: ENTPD4 (101910519).
GDP <=> GTP. GTP + H2O <=> GDP + Orthophosphate (R00335, EC 3.6.1.5). Catalysed by apyrase: ENTPD3, ENTPD1, ENTPD8, 101918258.
Guanosine 3'-diphosphate 5'-triphosphate <=> Guanosine 3',5'-bis(diphosphate). Guanosine 3'-diphosphate 5'-triphosphate + H2O <=> Guanosine 3',5'-bis(diphosphate) + Orthophosphate (R03409, EC 3.6.1.11). Catalysed by exopolyphosphatase: PRUNE1 (101920209).
GDP <=> GTP. GTP + Pyruvate <=> GDP + Phosphoenolpyruvate (R00430, EC 2.7.1.40). Catalysed by pyruvate kinase: PKM.
GTP <=> 3',5'-Cyclic GMP. GTP <=> 3',5'-Cyclic GMP + Diphosphate (R00434, EC 4.6.1.1, 4.6.1.2). Catalysed by adenylate cyclase 1: ADCY1 (101914769); adenylate cyclase 2: ADCY2 (101911647); adenylate cyclase 3: ADCY3 (101921567); adenylate cyclase 5: ADCY5 (101922323); adenylate cyclase 6: ADCY6 (101916278); adenylate cyclase 7: ADCY7 (101914615); adenylate cyclase 8: ADCY8 (101921528); adenylate cyclase 9: ADCY9 (101921768); guanylate cyclase soluble subunit alpha: GUCY1A2 (101914436), GUCY1A1 (101922339); guanylate cyclase soluble subunit beta: GUCY1B1 (101915374), 101920979; heat-stable enterotoxin receptor: GUCY2C (101913205); guanylate cyclase 2D/E: 101916520; guanylate cyclase 2F: GUCY2F (101924821); atrial natriuretic peptide receptor 2: NPR2 (101916740), 101920659.
3',5'-Cyclic GMP <=> GMP. 3',5'-Cyclic GMP + H2O <=> GMP (R01234, EC 3.1.4.17, 3.1.4.35). Catalysed by cGMP-inhibited 3',5'-cyclic phosphodiesterase B: PDE3B (101919766); dual 3',5'-cyclic-AMP and -GMP phosphodiesterase 11: PDE11A (101914873); calcium/calmodulin-dependent 3',5'-cyclic nucleotide phosphodiesterase: 101912141, PDE1C (101920115), PDE1A (101922950), PDE1B (101924256); rod cGMP-specific 3',5'-cyclic phosphodiesterase subunit beta: PDE6B (101922995); cone cGMP-specific 3',5'-cyclic phosphodiesterase subunit alpha': PDE6C (101917170); retinal rod rhodopsin-sensitive cGMP 3',5'-cyclic phosphodiesterase subunit delta: PDE6D (101920182); retinal rod rhodopsin-sensitive cGMP 3',5'-cyclic phosphodiesterase subunit gamma: PDE6G (101920243); retinal cone rhodopsin-sensitive cGMP 3',5'-cyclic phosphodiesterase subunit gamma: PDE6H (101922659); high affinity cGMP-specific 3',5'-cyclic phosphodiesterase 9: PDE9A (101912012); cGMP-specific 3',5'-cyclic phosphodiesterase: PDE5A (101916619); cGMP-dependent 3',5'-cyclic phosphodiesterase: PDE2A (101919227); cAMP and cAMP-inhibited cGMP 3',5'-cyclic phosphodiesterase 10: PDE10A (101921263); cGMP-inhibited 3',5'-cyclic phosphodiesterase A: PDE3A (101921230).
Guanine <=> GMP. GMP + Diphosphate <=> Guanine + 5-Phospho-alpha-D-ribose 1-diphosphate (R01229, EC 2.4.2.8). Catalysed by hypoxanthine phosphoribosyltransferase: 101916104, HPRT1 (101918264).
Xanthine <=> Xanthosine 5'-phosphate. Xanthosine 5'-phosphate + Diphosphate <=> Xanthine + 5-Phospho-alpha-D-ribose 1-diphosphate (R02142, EC 2.4.2.8). Catalysed by hypoxanthine phosphoribosyltransferase: 101916104, HPRT1.
Xanthosine 5'-phosphate <=> Xanthosine. Xanthosine 5'-phosphate + H2O <=> Xanthosine + Orthophosphate (R02719, EC 3.1.3.5). Catalysed by 5'-nucleotidase: NT5C2, NT5C, NT5M, 101917341, NT5DC4, NT5C1A; 5'-nucleotidase: NT5E.
Xanthosine <=> Xanthine. Xanthosine + Orthophosphate <=> Xanthine + alpha-D-Ribose 1-phosphate (R02297, EC 2.4.2.1). Catalysed by purine-nucleoside phosphorylase: PNP.
1,7-Dimethylxanthine <=> 5-Acetylamino-6-formylamino-3-methyluracil (R07940, EC 2.3.1.5). Catalysed by arylamine N-acetyltransferase: 101913996, 101915036, 101915205.
1,7-Dimethylxanthine <=> 1,7-Dimethyluric acid. 1,7-Dimethylxanthine + Oxygen + H2O <=> 1,7-Dimethyluric acid + Hydrogen peroxide (R07977, EC 1.17.3.2). Catalysed by xanthine dehydrogenase/oxidase: XDH.
dGTP <=> dGMP. dGTP + H2O <=> dGMP + Diphosphate (R01855, EC 3.6.1.-). Catalysed by XTP/dITP diphosphohydrolase: ITPA (101911294).
Deoxyguanosine <=> dGMP. ATP + Deoxyguanosine <=> ADP + dGMP (R01967, EC 2.7.1.113). Catalysed by deoxycitidine/deoxyadenosine/deoxyguanosine kinase: DCK (101917700), 101920025; deoxyguanosine kinase: DGUOK (101913424).
Deoxyguanosine <=> dGMP. dGMP + H2O <=> Deoxyguanosine + Orthophosphate (R01968, EC 3.1.3.5, 3.1.3.89). Catalysed by 5'-nucleotidase: NT5C2, NT5C, NT5M, 101917341, NT5DC4, NT5C1A; 5'-deoxynucleotidase: HDDC2 (101918909); 5'-nucleotidase: NT5E.
Deoxyguanosine <=> Guanine. Deoxyguanosine + Orthophosphate <=> Guanine + 2-Deoxy-D-ribose 1-phosphate (R01969, EC 2.4.2.1). Catalysed by purine-nucleoside phosphorylase: PNP.
Dihydrofolate <=> Folate. Dihydrofolate + NAD+ <=> Folate + NADH + H+ (R02235, EC 1.5.1.3). Catalysed by dihydrofolate reductase: DHFR.

The pathway described above: Metabolic pathways - Falco peregrinus (peregrine falcon)
KEGG pathway fpg01100
